GCA_002222615.2 (dienerlab/2026_strain_course): (5Z)-dodecenoate biosynthesis I
Organism: an organism or community that the file does not name
75 reactions and 8 genes.

1. Dodecanoyl-[acyl-carrier protein]:malonyl-CoA C-acyltransferase(decarboxylating, oxoacyl- and enoyl-reducing), EC 2.3.1.85, 2.3.1.86
   H+ + NADH + (2E)-Dodecenoyl-[acp] => NAD + Dodecanoyl-ACP  (cytosol)
   Genes: CP022412_2_1114 or CP022412_2_3154 or CP022412_2_421 or CP022412_2_980
   KEGG R04724; MetaNetX MNXR109080

2. dodecanoyl-[acyl-carrier-protein]:malonyl-[acyl-carrier-protein] C-acyltransferase (decarboxylating), EC 2.3.1.85, 2.3.1.86
   H+ + Dodecanoyl-ACP + Malonyl-acyl-carrierprotein- => CO2 + 3-oxotetradecanoyl-acp + ACP  (cytosol)
   Genes: CP022412_2_1114 or CP022412_2_1161 or CP022412_2_2322 or CP022412_2_421 or CP022412_2_848 or CP022412_2_980
   KEGG R04726; MetaNetX MNXR109082

3. (3R)-3-Hydroxytetradecanoyl-[acyl-carrier-protein]:NADP+ oxidoreductase, EC 2.3.1.85, 2.3.1.86
   NADP + HMA <=> H+ + NADPH + 3-oxotetradecanoyl-acp  (cytosol)
   Genes: CP022412_2_1114 or CP022412_2_421 or CP022412_2_980
   KEGG R04566; MetaNetX MNXR94944

4. (3R)-3-Hydroxybutanoyl-[acyl-carrier-protein] hydro-lyase, EC 4.2.1.59
   (R)-3-Hydroxybutanoyl-[acyl-carrier protein] => H2O + But-2-enoyl-[acyl-carrier protein]  (cytosol)
   Genes: CP022412_2_1436
   KEGG R04428; MetaNetX MNXR94886

5. Butyryl-[acyl-carrier protein]:malonyl-CoA C-acyltransferase(decarboxylating, oxoacyl- and enoyl-reducing), EC 2.3.1.85, 2.3.1.86
   H+ + NADH + But-2-enoyl-[acyl-carrier protein] => NAD + Butyryl-ACP  (cytosol)
   Genes: CP022412_2_1114 or CP022412_2_3154 or CP022412_2_421 or CP022412_2_980
   KEGG R04429; MetaNetX MNXR108883

6. butyryl-[acyl-carrier protein]:malonyl-[acyl-carrier-protein] C-acyltransferase (decarboxylating), EC 2.3.1.85, 2.3.1.86
   H+ + Butyryl-ACP + Malonyl-acyl-carrierprotein- => CO2 + 3-Oxohexanoyl-[acp] + ACP  (cytosol)
   Genes: CP022412_2_1114 or CP022412_2_1161 or CP022412_2_2322 or CP022412_2_421 or CP022412_2_848 or CP022412_2_980
   KEGG R04952; MetaNetX MNXR109245

7. (3R)-3-Hydroxyhexanoyl-[acyl-carrier-protein]:NADP+ oxidoreductase, EC 2.3.1.85, 2.3.1.86
   NADP + D-3-Hydroxyhexanoyl-[acp] <=> H+ + NADPH + 3-Oxohexanoyl-[acp]  (cytosol)
   Genes: CP022412_2_1114 or CP022412_2_421 or CP022412_2_980
   KEGG R04953; MetaNetX MNXR94952

8. 3-hydroxyacyl-[acyl-carrier-protein] dehydratase (n-C4:0), EC 4.2.1.59
   (R)-3-Hydroxyacyl-[acyl-carrier protein] <=> H2O + But-2-enoyl-[acyl-carrier protein]  (cytosol)
   Genes: CP022412_2_1436

9. (3R)-3-Hydroxybutanoyl-[acyl-carrier-protein] hydro-lyase, EC 2.3.1.85, 2.3.1.86
   D-3-Hydroxyhexanoyl-[acp] <=> H2O + (2E)-Hexenoyl-[acp]  (cytosol)
   Genes: CP022412_2_1114 or CP022412_2_1436 or CP022412_2_421 or CP022412_2_980
   KEGG R04954; MetaNetX MNXR94887

10. Hexanoyl-[acyl-carrier protein]:malonyl-CoA C-acyltransferase(decarboxylating, oxoacyl- and enoyl-reducing), EC 2.3.1.85, 2.3.1.86
   H+ + NADH + (2E)-Hexenoyl-[acp] => NAD + Hexanoyl-ACP  (cytosol)
   Genes: CP022412_2_1114 or CP022412_2_3154 or CP022412_2_421 or CP022412_2_980
   KEGG R04955; MetaNetX MNXR109246

11. hexanoyl-[acyl-carrier protein]:malonyl-[acyl-carrier-protein] C-acyltransferase (decarboxylating), EC 2.3.1.85, 2.3.1.86
   H+ + Hexanoyl-ACP + Malonyl-acyl-carrierprotein- => CO2 + 3-oxooctanoyl-acp + ACP  (cytosol)
   Genes: CP022412_2_1114 or CP022412_2_1161 or CP022412_2_2322 or CP022412_2_421 or CP022412_2_848 or CP022412_2_980
   KEGG R04957; MetaNetX MNXR109248

12. (3R)-3-Hydroxyoctanoyl-[acyl-carrier-protein]:NADP+ oxidoreductase, EC 2.3.1.85, 2.3.1.86
   NADP + (R)-3-Hydroxyoctanoyl-[acyl-carrier protein] <=> H+ + NADPH + 3-oxooctanoyl-acp  (cytosol)
   Genes: CP022412_2_1114 or CP022412_2_421 or CP022412_2_980
   KEGG R04536; MetaNetX MNXR94953

13. (3R)-3-Hydroxypalmitoyl-[acyl-carrier-protein] hydro-lyase, EC 2.3.1.85, 2.3.1.86
   R-3-hydroxypalmitoyl-acyl-carrierprotein- <=> H2O + (2E)-Hexadecenoyl-[acp]  (cytosol)
   Genes: CP022412_2_1114 or CP022412_2_1436 or CP022412_2_421 or CP022412_2_980
   KEGG R04544; MetaNetX MNXR94881

14. Hexadecanoyl-[acyl-carrier protein]:malonyl-CoA C-acyltransferase(decarboxylating, oxoacyl- and enoyl-reducing), EC 2.3.1.85, 2.3.1.86
   H+ + NADH + (2E)-Hexadecenoyl-[acp] => NAD + hexadecanoyl-acp  (cytosol)
   Genes: CP022412_2_1114 or CP022412_2_3154 or CP022412_2_421 or CP022412_2_980
   KEGG R04969; MetaNetX MNXR109258

15. trans hexadecenoyl-[acp] reductase, EC 1.3.1.9
   H+ + NADH + (2E)-Hexadecenoyl-[acp] => NAD + Palmitoyl-ACP  (cytosol)
   Genes: CP022412_2_3154

16. 3-oxoacyl-[acyl-carrier-protein] synthase (n-C18:0), EC 2.3.1.179, 2.3.1.41
   H+ + Malonyl-acyl-carrierprotein- + Palmitoyl-ACP => CO2 + ACP + 3-Oxooctadecanoyl-[acyl-carrier protein]  (cytosol)
   Genes: CP022412_2_848

17. 3-oxoacyl-[acyl-carrier-protein] reductase (n-C18:0), EC 1.1.1.100
   H+ + NADPH + 3-Oxooctadecanoyl-[acyl-carrier protein] <=> NADP + R-3-Hydroxyoctadecanoyl-acyl-carrierprotein-  (cytosol)

18. 3-hydroxyacyl-[acyl-carrier-protein] dehydratase (n-C18:0), EC 4.2.1.59
   R-3-Hydroxyoctadecanoyl-acyl-carrierprotein- => H2O + trans-octadec-2-enoyl-[acyl-carrier protein]  (cytosol)
   Genes: CP022412_2_1436
   KEGG R07764; MetaNetX MNXR94883

19. (3R)-3-Hydroxybutanoyl-[acyl-carrier-protein] hydro-lyase, EC 2.3.1.85, 2.3.1.86
   (R)-3-Hydroxyoctanoyl-[acyl-carrier protein] => H2O + (2E)-Octenoyl-[acp]  (cytosol)
   Genes: CP022412_2_1114 or CP022412_2_1436 or CP022412_2_421 or CP022412_2_980
   KEGG R04537; MetaNetX MNXR94888

20. Octanoyl-[acyl-carrier protein]:malonyl-CoA C-acyltransferase(decarboxylating, oxoacyl- and enoyl-reducing), EC 2.3.1.85, 2.3.1.86
   H+ + NADH + (2E)-Octenoyl-[acp] => NAD + Octanoyl-ACP  (cytosol)
   Genes: CP022412_2_1114 or CP022412_2_3154 or CP022412_2_421 or CP022412_2_980
   KEGG R04958; MetaNetX MNXR109249

21. Octanoyl-[acyl-carrier protein]:malonyl-[acyl-carrier-protein] C-acyltransferase (decarboxylating), EC 2.3.1.85, 2.3.1.86
   H+ + Octanoyl-ACP + Malonyl-acyl-carrierprotein- => CO2 + 3-oxodecanoyl-acp + ACP  (cytosol)
   Genes: CP022412_2_1114 or CP022412_2_1161 or CP022412_2_2322 or CP022412_2_421 or CP022412_2_848 or CP022412_2_980
   KEGG R04960; MetaNetX MNXR109251

22. (3R)-3-Hydroxydecanoyl-[acyl-carrier-protein]:NADP+ oxidoreductase, EC 2.3.1.85, 2.3.1.86
   H+ + NADPH + 3-oxodecanoyl-acp => NADP + (R)-3-Hydroxydecanoyl-[acyl-carrier protein]  (cytosol)
   Genes: CP022412_2_1114 or CP022412_2_421 or CP022412_2_980
   KEGG R04534; MetaNetX MNXR94941

23. (3R)-3-Hydroxybutanoyl-[acyl-carrier-protein] hydro-lyase, EC 2.3.1.85, 2.3.1.86
   (R)-3-Hydroxydecanoyl-[acyl-carrier protein] <=> H2O + (2E)-Decenoyl-[acp]  (cytosol)
   Genes: CP022412_2_1114 or CP022412_2_1436 or CP022412_2_421 or CP022412_2_980
   KEGG R04535; MetaNetX MNXR94876

24. Decanoyl-[acyl-carrier protein]:malonyl-CoA C-acyltransferase(decarboxylating, oxoacyl- and enoyl-reducing), EC 2.3.1.85, 2.3.1.86
   H+ + NADH + (2E)-Decenoyl-[acp] => NAD + Decanoyl-ACP  (cytosol)
   Genes: CP022412_2_1114 or CP022412_2_3154 or CP022412_2_421 or CP022412_2_980
   KEGG R04961; MetaNetX MNXR109252

25. Decanoyl-[acyl-carrier protein]:malonyl-[acyl-carrier-protein] C-acyltransferase (decarboxylating), EC 2.3.1.85, 2.3.1.86
   H+ + Decanoyl-ACP + Malonyl-acyl-carrierprotein- => CO2 + 3-oxododecanoyl-acp + ACP  (cytosol)
   Genes: CP022412_2_1114 or CP022412_2_1161 or CP022412_2_2322 or CP022412_2_421 or CP022412_2_848 or CP022412_2_980
   KEGG R04963; MetaNetX MNXR109254

26. (3R)-3-Hydroxydodecanoyl-[acyl-carrier-protein]:NADP+ oxidoreductase, EC 2.3.1.85, 2.3.1.86
   NADP + D-3-Hydroxydodecanoyl-[acp] <=> H+ + NADPH + 3-oxododecanoyl-acp  (cytosol)
   Genes: CP022412_2_1114 or CP022412_2_421 or CP022412_2_980
   KEGG R04964; MetaNetX MNXR94942

27. (3R)-3-Hydroxypalmitoyl-[acyl-carrier-protein] hydro-lyase, EC 2.3.1.85, 2.3.1.86
   HMA <=> H2O + (2E)-Tetradecenoyl-[acp]  (cytosol)
   Genes: CP022412_2_1114 or CP022412_2_1436 or CP022412_2_421 or CP022412_2_980
   KEGG R04568; MetaNetX MNXR94879

28. Tetradecanoyl-[acyl-carrier protein]:malonyl-CoA C-acyltransferase(decarboxylating, oxoacyl- and enoyl-reducing), EC 2.3.1.85, 2.3.1.86
   H+ + NADH + (2E)-Tetradecenoyl-[acp] => NAD + Myristoyl-ACP  (cytosol)
   Genes: CP022412_2_1114 or CP022412_2_3154 or CP022412_2_421 or CP022412_2_980
   KEGG R04966; MetaNetX MNXR109255

29. Tetradecanoyl-[acyl-carrier protein]:malonyl-[acyl-carrier-protein] C-acyltransferase (decarboxylating), EC 2.3.1.85, 2.3.1.86
   H+ + Myristoyl-ACP + Malonyl-acyl-carrierprotein- => CO2 + 3-oxohexadecanoyl-acp + ACP  (cytosol)
   Genes: CP022412_2_1114 or CP022412_2_1161 or CP022412_2_2322 or CP022412_2_421 or CP022412_2_848 or CP022412_2_980
   KEGG R04968; MetaNetX MNXR109257

30. (3R)-3-Hydroxypalmitoyl-[acyl-carrier-protein]:NADP+ oxidoreductase, EC 2.3.1.85, 2.3.1.86
   NADP + R-3-hydroxypalmitoyl-acyl-carrierprotein- <=> H+ + NADPH + 3-oxohexadecanoyl-acp  (cytosol)
   Genes: CP022412_2_1114 or CP022412_2_421 or CP022412_2_980
   KEGG R04543; MetaNetX MNXR94946

31. (3R)-3-Hydroxybutanoyl-[acyl-carrier protein]:NADP+ oxidoreductase, EC 2.3.1.85, 2.3.1.86
   NADP + (R)-3-Hydroxybutanoyl-[acyl-carrier protein] <=> H+ + NADPH + Acetoacetyl-ACP  (cytosol)
   Genes: CP022412_2_1114 or CP022412_2_421 or CP022412_2_980
   KEGG R04533; MetaNetX MNXR94951

32. Acyl-[acyl-carrier-protein]:malonyl-[acyl-carrier-protein] C-acyltransferase (decarboxylating), EC 2.3.1.85, 2.3.1.86
   H+ + Malonyl-acyl-carrierprotein- + Acetyl-ACP => CO2 + Acetoacetyl-ACP + ACP  (cytosol)
   Genes: CP022412_2_1114 or CP022412_2_1161 or CP022412_2_2322 or CP022412_2_421 or CP022412_2_848 or CP022412_2_980
   KEGG R04355; MetaNetX MNXR100912

33. 4-methyl-3-oxo-hexanoyl-ACP:NADP+ oxidoreductase, EC 1.1.1.100
   H+ + NADPH + 4-methyl-3-oxo-hexanoyl-ACP <=> NADP + 4-methyl-3-hydroxy-hexanoyl-ACP  (cytosol)

34. 6-methyl-3-oxo-octanoyl-ACP:NADP+ oxidoreductase, EC 1.1.1.100
   H+ + NADPH + 6-methyl-3-oxo-octanoyl-ACP <=> NADP + 6-methyl-3-hydroxy-octanoyl-ACP  (cytosol)

35. 8-methyl-3-oxo-decanoyl-ACP:NADP+ oxidoreductase, EC 1.1.1.100
   H+ + NADPH + 8-methyl-3-oxo-decanoyl-ACP <=> NADP + 8-methyl-3-hydroxy-decanoyl-ACP  (cytosol)

36. 10-methyl-3-oxo-dodecanoyl-ACP:NADP+ oxidoreductase, EC 1.1.1.100
   H+ + NADPH + 10-methyl-3-oxo-dodecanoyl-ACP <=> NADP + 10-methyl-3-hydroxy-dodecanoyl-ACP  (cytosol)

37. 12-methyl-3-oxo-tetra-decanoyl-ACP:NADP+ oxidoreductase, EC 1.1.1.100
   H+ + NADPH + 12-methyl-3-oxo-tetra-decanoyl-ACP <=> NADP + 12-methyl-3-hydroxy-tetra-decanoyl-ACP  (cytosol)

38. 14-methyl-3-oxo-hexa-decanoyl-ACP:NADP+ oxidoreductase, EC 1.1.1.100
   H+ + NADPH + 14-methyl-3-oxo-hexa-decanoyl-ACP <=> NADP + 14-methyl-3-hydroxy-hexa-decanoyl-ACP  (cytosol)

39. 5-methyl-3-oxo-hexanoyl-ACP:NADP+ oxidoreductase, EC 1.1.1.100
   H+ + NADPH + 5-methyl-3-oxo-hexanoyl-ACP <=> NADP + 5-methyl-3-hydroxy-hexanoyl-ACP  (cytosol)

40. 7-methyl-3-oxo-octanoyl-ACP:NADP+ oxidoreductase, EC 1.1.1.100
   H+ + NADPH + 7-methyl-3-oxo-octanoyl-ACP <=> NADP + 7-methyl-3-hydroxy-octanoyl-ACP  (cytosol)

41. 9-methyl-3-oxo-decanoyl-ACP:NADP+ oxidoreductase, EC 1.1.1.100
   H+ + NADPH + 9-methyl-3-oxo-decanoyl-ACP <=> NADP + 9-methyl-3-hydroxy-decanoyl-ACP  (cytosol)

42. 11-methyl-3-oxo-dodecanoyl-ACP:NADP+ oxidoreductase, EC 1.1.1.100
   H+ + NADPH + 11-methyl-3-oxo-dodecanoyl-ACP <=> NADP + 11-methyl-3-hydroxy-dodecanoyl-ACP  (cytosol)

43. 13-methyl-3-oxo-tetra-decanoyl-ACP:NADP+ oxidoreductase, EC 1.1.1.100
   H+ + NADPH + 13-methyl-3-oxo-tetra-decanoyl-ACP <=> NADP + 13-methyl-3-hydroxy-tetra-decanoyl-ACP  (cytosol)

44. 15-methyl-3-oxo-hexa-decanoyl-ACP:NADP+ oxidoreductase, EC 1.1.1.100
   H+ + NADPH + 15-methyl-3-oxo-hexa-decanoyl-ACP <=> NADP + 15-methyl-3-hydroxy-hexa-decanoyl-ACP  (cytosol)

45. 4-methyl-3-oxo-pentanoyl-ACP:NADP+ oxidoreductase, EC 1.1.1.100
   H+ + NADPH + 4-methyl-3-oxo-pentanoyl-ACP <=> NADP + 4-methyl-3-hydroxy-pentanoyl-ACP  (cytosol)

46. 6-methyl-3-oxo-heptanoyl-ACP:NADP+ oxidoreductase, EC 1.1.1.100
   H+ + NADPH + 6-methyl-3-oxo-heptanoyl-ACP <=> NADP + 6-methyl-3-hydroxy-heptanoyl-ACP  (cytosol)

47. 8-methyl-3-oxo-nonanoyl-ACP:NADP+ oxidoreductase, EC 1.1.1.100
   H+ + NADPH + 8-methyl-3-oxo-nonanoyl-ACP <=> NADP + 8-methyl-3-hydroxy-nonanoyl-ACP  (cytosol)

48. 10-methyl-3-oxo-undecanoyl-ACP:NADP+ oxidoreductase, EC 1.1.1.100
   H+ + NADPH + 10-methyl-3-oxo-undecanoyl-ACP <=> NADP + 10-methyl-3-hydroxy-undecanoyl-ACP  (cytosol)

49. 12-methyl-3-oxo-tridecanoyl-ACP:NADP+ oxidoreductase, EC 1.1.1.100
   H+ + NADPH + 12-methyl-3-oxo-tridecanoyl-ACP <=> NADP + 12-methyl-3-hydroxy-tridecanoyl-ACP  (cytosol)

50. 14-methyl-3-oxo-pentadecanoyl-ACP:NADP+ oxidoreductase, EC 1.1.1.100
   H+ + NADPH + 14-methyl-3-oxo-pentadecanoyl-ACP <=> NADP + 14-methyl-3-hydroxy-pentadecanoyl-ACP  (cytosol)

51. 3-Hydroxyoctodecanoyl-ACP:NADP+ oxidoreductase, EC 1.1.1.100
   H+ + NADPH + 3-Oxooctodecanoyl-ACP <=> NADP + 3-Hydroxyoctodecanoyl-ACP  (cytosol)

52. acyl-[acyl-carrier-protein]:NAD+ oxidoreductase, EC 1.3.1.9
   H+ + NADH + trans-2,3-Dehydroacyl-[acyl-carrier protein] => NAD + Acyl-[acyl-carrier protein]  (cytosol)
   Genes: CP022412_2_3154
   KEGG R01403; MetaNetX MNXR106970

53. (3R)-3-Hydroxypalmitoyl-[acyl-carrier protein] hydro-lyase, EC 4.2.1.59
   R-3-hydroxypalmitoyl-acyl-carrierprotein- <=> H2O + 2-Hexadecenoyl-[acyl-carrier protein]  (cytosol)
   Genes: CP022412_2_1436

54. rxn07579, EC 1.3.1.9
   H+ + NADH + (2E)-Octadecenoyl-[acp] => NAD + Stearoyl-[acyl-carrier protein]  (cytosol)
   Genes: CP022412_2_3154
   KEGG R07765; MetaNetX MNXR111353

55. 3-oxoacyl-[acyl-carrier-protein] synthase (n-C12:1), EC 2.3.1.179, 2.3.1.41
   H+ + Malonyl-acyl-carrierprotein- + cis-dec-3-enoyl-[acyl-carrier protein] => CO2 + ACP + 3-oxo-cis-dodec-5-enoyl-[acyl-carrier protein]  (cytosol)
   Genes: CP022412_2_848

56. 3-oxoacyl-[acyl-carrier-protein] reductase (n-C12:1), EC 1.1.1.100
   H+ + NADPH + 3-oxo-cis-dodec-5-enoyl-[acyl-carrier protein] <=> NADP + (R)-3-hydroxy-cis-dodec-5-enoyl-[acyl-carrier protein]  (cytosol)

57. 3-hydroxyacyl-[acyl-carrier-protein] dehydratase (n-C12:1), EC 4.2.1.59
   (R)-3-hydroxy-cis-dodec-5-enoyl-[acyl-carrier protein] => H2O + trans-3-cis-5-dodecenoyl-[acyl-carrier protein]  (cytosol)
   Genes: CP022412_2_1436

58. enoyl-[acyl-carrier-protein] reductase (NADH) (n-C12:1), EC 1.3.1.9
   H+ + NADH + trans-3-cis-5-dodecenoyl-[acyl-carrier protein] <=> NAD + cis-dodec-5-enoyl-[acyl-carrier protein]  (cytosol)
   Genes: CP022412_2_3154

59. 3-oxoacyl-[acyl-carrier-protein] synthase (n-C14:1), EC 2.3.1.179, 2.3.1.41
   H+ + Malonyl-acyl-carrierprotein- + cis-dodec-5-enoyl-[acyl-carrier protein] => CO2 + ACP + 3-oxo-cis-myristol-7-eoyl-[acyl-carrier protein]  (cytosol)
   Genes: CP022412_2_848

60. 3-oxoacyl-[acyl-carrier-protein] reductase (n-C14:1), EC 1.1.1.100
   H+ + NADPH + 3-oxo-cis-myristol-7-eoyl-[acyl-carrier protein] <=> NADP + (R)-3-hydroxy-cis-myristol-7-eoyl-[acyl-carrier protein]  (cytosol)

61. 3-hydroxyacyl-[acyl-carrier-protein] dehydratase (n-C14:1), EC 4.2.1.59
   (R)-3-hydroxy-cis-myristol-7-eoyl-[acyl-carrier protein] => H2O + trans-3-cis-7-myristoleoyl-[acyl-carrier protein]  (cytosol)
   Genes: CP022412_2_1436

62. enoyl-[acyl-carrier-protein] reductase (NADH) (n-C14:1), EC 1.3.1.9
   H+ + NADH + trans-3-cis-7-myristoleoyl-[acyl-carrier protein] <=> NAD + Tetradecenoyl-ACP  (cytosol)
   Genes: CP022412_2_3154

63. 3-oxoacyl-[acyl-carrier-protein] synthase (n-C16:1), EC 2.3.1.179, 2.3.1.41
   H+ + Malonyl-acyl-carrierprotein- + Tetradecenoyl-ACP => CO2 + ACP + 3-oxo-cis-palm-9-eoyl-[acyl-carrier protein]  (cytosol)
   Genes: CP022412_2_848

64. 3-oxoacyl-[acyl-carrier-protein] reductase (n-C16:1), EC 1.1.1.100
   H+ + NADPH + 3-oxo-cis-palm-9-eoyl-[acyl-carrier protein] <=> NADP + (R)-3-hydroxy-cis-palm-9-eoyl-[acyl-carrier protein]  (cytosol)

65. 3-hydroxyacyl-[acyl-carrier-protein] dehydratase (n-C16:1), EC 4.2.1.59
   (R)-3-hydroxy-cis-palm-9-eoyl-[acyl-carrier protein] => H2O + trans-3-cis-9-palmitoleoyl-[acyl-carrier protein]  (cytosol)
   Genes: CP022412_2_1436

66. enoyl-[acyl-carrier-protein] reductase (NADH) (n-C16:1), EC 1.3.1.9
   H+ + NADH + trans-3-cis-9-palmitoleoyl-[acyl-carrier protein] <=> NAD + Hexadecenoyl-ACP  (cytosol)
   Genes: CP022412_2_3154

67. 3-oxoacyl-[acyl-carrier-protein] synthase (n-C18:1), EC 2.3.1.179, 2.3.1.41
   H+ + Malonyl-acyl-carrierprotein- + Hexadecenoyl-ACP => CO2 + ACP + 3-oxo-cis-vacc-11-enoyl-[acyl-carrier protein]  (cytosol)
   Genes: CP022412_2_848

68. 3-oxoacyl-[acyl-carrier-protein] reductase (n-C18:1), EC 1.1.1.100
   H+ + NADPH + 3-oxo-cis-vacc-11-enoyl-[acyl-carrier protein] <=> NADP + (R)-3-hydroxy-cis-vacc-11-enoyl-[acyl-carrier protein]  (cytosol)

69. 3-hydroxyacyl-[acyl-carrier-protein] dehydratase (n-C18:1), EC 4.2.1.59
   (R)-3-hydroxy-cis-vacc-11-enoyl-[acyl-carrier protein] => H2O + trans-3-cis-11-vacceoyl-[acyl-carrier protein]  (cytosol)
   Genes: CP022412_2_1436

70. enoyl-[acyl-carrier-protein] reductase (NADH) (n-C18:1), EC 1.3.1.9
   H+ + NADH + trans-3-cis-11-vacceoyl-[acyl-carrier protein] <=> NAD + Octadecenoyl-ACP  (cytosol)
   Genes: CP022412_2_3154

71. b-ketoacyl synthetase (Iso-C14:0), EC 2.3.1.179, 2.3.1.41
   12 H+ + 8 NADPH + 4 Malonyl-acyl-carrierprotein- + Iso-C6:0 ACP => 4 CO2 + 4 H2O + 8 NADP + 4 ACP + Iso-C14:0 ACP  (cytosol)
   Genes: CP022412_2_848

72. b-ketoacyl synthetase (Iso-C15:0), EC 2.3.1.179, 2.3.1.41
   12 H+ + 8 NADPH + 4 Malonyl-acyl-carrierprotein- + Iso-C7:0 ACP => 4 CO2 + 4 H2O + 8 NADP + 4 ACP + iso-C15:0 ACP  (cytosol)
   Genes: CP022412_2_848

73. b-ketoacyl synthetase (C15:0), EC 2.3.1.179, 2.3.1.41
   15 H+ + 10 NADPH + 5 Malonyl-acyl-carrierprotein- + Fatty Acid (n-C5:0 ACP) => 5 CO2 + 5 H2O + 10 NADP + 5 ACP + pentadecanoyl-ACP (n-C15:0ACP)  (cytosol)
   Genes: CP022412_2_848

74. b-ketoacyl synthetase (Iso-C16:0), EC 2.3.1.179, 2.3.1.41
   15 H+ + 10 NADPH + 5 Malonyl-acyl-carrierprotein- + Iso-C6:0 ACP => 5 CO2 + 5 H2O + 10 NADP + 5 ACP + Iso-C16:0 ACP  (cytosol)
   Genes: CP022412_2_848

75. b-ketoacyl synthetase (C17:0), EC 2.3.1.179, 2.3.1.41
   18 H+ + 12 NADPH + 6 Malonyl-acyl-carrierprotein- + Fatty Acid (n-C5:0 ACP) => 6 CO2 + 6 H2O + 12 NADP + 6 ACP + heptadecanoyl-ACP (n-C17:0ACP)  (cytosol)
   Genes: CP022412_2_848